Exchange/demand reaction in Helicobacter pylori UM018
Subsystem of AGORA2 Helicobacter pylori UM018, a genome-scale metabolic model of Helicobacter pylori UM018, version 2.01. It holds 126 reactions and 103 genes.
Reactions are grouped by the subsystem they have in other AGORA2 strains.

1. Demand for ATP, Cytosolic
   ATP + H2O -> ADP + H+ + phosphate  (cytoplasm)

2. DNA replication
   -> DNA replication  (cytoplasm)
   Genes: unknown genes and H264_RS0106635 and (H264_RS0102675 or WP_024113308.1) and unknown genes and (H264_RS0104600 or WP_024113581.1) and H264_RS0103080 and unknown gene and H264_RS0102750 and (WP_024113062.1 or H264_RS0101055) and unknown gene and (WP_024113855.1 or H264_RS0106640) and unknown gene and H264_RS0106505 and H264_RS0102265 and H264_RS0107445 and unknown gene and (H264_RS0100055 or WP_024112946.1)

3. Protein biosynthesis
   -> Protein biosynthesis  (cytoplasm)
   Genes: H264_RS0105205 and H264_RS0108320 and H264_RS0100765 and H264_RS0100720 and H264_RS0107810 and H264_RS0100740 and H264_RS0100600 and H264_RS0100710 and H264_RS0100810 and H264_RS0107050 and H264_RS0102065 and H264_RS0108080 and H264_RS0101645 and H264_RS0105200 and H264_RS0101010 and H264_RS0106370 and H264_RS0107620 and H264_RS0100730 and H264_RS0102275 and H264_RS0100695 and (WP_021309946.1 or H264_RS0104410) and H264_RS0103330 and H264_RS0107525 and H264_RS0100830 and H264_RS0100770 and H264_RS0101545 and H264_RS0100775 and H264_RS0100805 and H264_RS0100745 and H264_RS0103675 and H264_RS0100705 and unknown gene and H264_RS0100715 and H264_RS0107520 and H264_RS0106705 and H264_RS0100760 and H264_RS0101060 and (WP_024113747.1 or H264_RS0105855) and H264_RS0105180 and H264_RS0106590 and H264_RS0106365 and H264_RS0102820 and H264_RS0103750 and H264_RS0101540 and H264_RS0105185 and H264_RS0100785 and H264_RS0100725 and H264_RS0104420 and H264_RS0100560 and H264_RS0105465 and H264_RS0100780 and H264_RS0102490 and unknown gene and H264_RS0106995 and unknown gene and H264_RS0106800 and H264_RS0100690 and H264_RS0100820 and H264_RS0101050 and H264_RS08860 and (H264_RS0105065 or WP_025455339.1) and H264_RS0100815 and H264_RS0108000 and H264_RS0100595 and H264_RS0104440 and H264_RS0105210 and H264_RS0105235 and H264_RS0106380 and H264_RS0100755 and H264_RS0108175 and H264_RS0100735 and H264_RS0104820 and H264_RS0100750 and H264_RS0108335 and H264_RS0100700 and H264_RS0104025 and H264_RS0103290

4. RNA transcription
   -> RNA transcription  (cytoplasm)
   Genes: (WP_024113282.1 or H264_RS0102510) and H264_RS0105190 and H264_RS0100825 and unknown gene and (WP_024113007.1 or H264_RS0100620) and H264_RS0104435 and unknown genes and H264_RS0102995 and unknown gene and H264_RS0105190 and (WP_001112485.1 or H264_RS0106435) and unknown gene

Boundary reactions, cytoplasm, leaves the system: 4-Hydroxy-benzyl alcohol; 5-deoxyribose; 5-Methylthio-D-ribose; S-Adenosyl-4-methylthio-2-oxobutanoate; Sodium; Biotin; 5-Deoxyadenosine; L-homocysteine.

Boundary reactions, cytoplasm, both ways: 4,5-dihydroxy-2,3-pentanedione; Produced biomass; Sulfur.

Boundary reactions, extracellular, both ways: 7-Aminoclonazepam; chenodeoxycholate; Acetate; Acetoacetate; Adenine; Adenosylcobalamin; 2-Oxoglutarate; L-alanine; L-alanyl-L-aspartate; L-alanyl-L-glutamine; L-alanyl-L-glutamate; L-alanylglycine; L-alanyl-L-histidine; L-alanyl-L-leucine; L-alanyl-L-threonine; 7-Amino Nitrozepam; L-arginine; L-asparagine; L-aspartate; Biotin; Butyrate; benzoate; Benzamide; calcium(2+); Cadmium; L-cysteinylglycine; Chloramphenicol; Cholate; Chloride; Carbon dioxide; Co2+; Cu2+; L-cysteine; Clonazepam; deoxycholic acid; glycochenodeoxycholate; Fe2+; Fe3+; Folate; Fumarate; D-Galactose; glycocholate; D-glucose; D-gluconate; L-glutamine; L-glutamate; Glycine; Glycyl-L-asparagine; Glycyl-L-aspartate; glycine betaine; Glycerol; Gly-Cys; Glycyl-L-glutamine; Glycyl-L-glutamate; Glycylleucine; Glycyl-L-methionine; Glycylphenylalanine; Glycylproline; Glycyl-L-tyrosine; proton; Water; Hydrogen sulfide; Hg2+; L-histidine; Hypoxanthine; L-isoleucine; potassium; L-lactate; L-leucine; L-malate; D-Methionine; L-methionine; L-methionyl-L-alanine; L-methionine-R-sulfoxide; L-Methionine Sulfoxide; magnesium; Mn2+; Menaquinone 8; Sodium; Nicotinamide; Nitrosochloramphenicol; Ammonium; nickel; Nitrite; Nitrazepam, Benzalin, Neozepam; O2; Lead; L-phenylalanine; Protoheme; hydrogenphosphate; Pimelate; (R)-Pantothenate; Diphosphate; L-proline; Putrescine; Pyridoxine; Pyruvate; Riboflavin; L-serine; sulfate; Spermidine; Succinate; Taurine; taurocholate; taurochenodeoxycholate; Taurodeoxycholic acid; Thiamin; Thymidine; Urea; L-valine; Zinc.